halo_metacycmodel_50 (Halo-GEM): thiamine formation from pyrithiamine and oxythiamine (yeast)
Organism: an organism that the file does not name
4 reactions and 5 genes.

reaction | equation | compartment | EC | gene rule | PMID
hydroxyethylthiazole kinase | ATP + 5-(2-hydroxyethyl)-4-methylthiazole -> ADP + H+ + 4-methyl-5-(2-phosphooxyethyl)thiazole | system | 2.7.1.50 | g2153 | -
TMP diphosphorylase;thiamine-phosphate diphosphorylase;thiamine monophosphate pyrophosphorylase;thiamine phosphate synthase | 4-amino-2-methyl-5-(diphosphooxymethyl)pyrimidine + H+ + 4-methyl-5-(2-phosphooxyethyl)thiazole -> diphosphate + thiamine phosphate | system | 2.5.1.3 | g1907 or g2152 | -
HMP kinase;4-amino-2-methyl-5-hydroxymethylpyrimidine kinase;hydroxymethylpyrimidine (HMP) kinase | ATP + 4-amino-2-methyl-5-pyrimidinemethanol -> ADP + 4-amino-2-methyl-5-(phosphooxymethyl)pyrimidine + H+ | system | 2.7.1.49 | g1795 or g1907 or g2152 or g2917 | -
4-amino-2-methyl-5-phosphomethylpyrimidine kinase;HMP-P kinase;4-amino-2-methyl-5-hydroxymethylpyrimidine phosphate kinase;hydroxymethylpyrimidine phosphate (HMP-P) kinase | 4-amino-2-methyl-5-(phosphooxymethyl)pyrimidine + ATP -> ADP + 4-amino-2-methyl-5-(diphosphooxymethyl)pyrimidine | system | 2.7.4.7 | g1795 or g1907 or g2152 or g2917 | -

Genes: g1795, g1907, g2152, g2917, g2153